One subsystem of metaCycRxns (SysBioChalmers/RAVEN), a genome-scale metabolic model of an organism or community that the file does not name: 4 reactions.

1. chorismate pyruvate-lyase (4-hydroxybenzoate-forming), EC 4.1.3.40
   Chorismate => 4-Hydroxybenzoate + Pyruvate

2. RXN-19061
   4-Hydroxybenzoate + HBr + NADPH + O2 + 2 H+ => 3-bromo-4-hydroxybenzoate + NADP + 2 H2O

3. RXN-19062
   HBr + 3-bromo-4-hydroxybenzoate + NADPH + O2 + 3 H+ => CO2 + 2,4-Dibromophenol + NADP + 2 H2O

4. RXN-19104, EC 1.14.19.55
   HBr + 2,4-Dibromophenol + NADPH + O2 + H+ => 2,4,6-Tribromophenol + NADP + 2 H2O

Subsystem: polybrominated phenols biosynthesis